One subsystem of ec042 (PaulineGHG/aucomana), a genome-scale metabolic model of an organism or community that the file does not name: 5 reactions and 12 genes.

reaction | equation | compartment | EC | gene rule | PMID
UTP-glucose-1-phosphate uridylyltransferase | α-D-glucopyranose 1-phosphate + H+ + UTP <=> UDP-α-D-glucose + diphosphate | cytosol | - | (EC042_1291) or (EC042_2279) | -
Glucokinase | D-glucopyranose + ATP => ADP + H+ + D-glucopyranose 6-phosphate | cytosol | - | (EC042_1189) or (EC042_3506) or (EC042_1256) or (EC042_1742) or (EC042_2607) or (EC042_1255) or (EC042_0704) | -
glucose-6-phosphate isomerase | D-glucopyranose 6-phosphate <=> β-D-fructofuranose 6-phosphate | cytosol | - | EC042_4395 | -
phosphoglucomutase | α-D-glucopyranose 1-phosphate <=> D-glucopyranose 6-phosphate | cytosol | - | EC042_0716 | -
4-alpha-glucanotransferase | a plant soluble heteroglycan + D-glucopyranose <=> a plant soluble heteroglycan + maltose | cytosol | - | EC042_3677 | -

Subsystem: sucrose biosynthesis II